Path2Models BMID000000142038: Valine, leucine and isoleucine biosynthesis
Organism: Blochmannia vafer (strain BVAF)
24 reactions and 10 genes.
The model assigns no subsystems; reactions are grouped by the KEGG pathway of their KEGG reaction, so a group may be only a fragment of its pathway. Arrows are two-way because the pipeline did not curate directions.

reaction | equation | compartment | EC | gene rule | PMID
MNXR15483_i: R03898 | H2O + citraconate(2-) <=> D-erythro-3-methylmalate(2-) | intracellular | 4.2.1.35 | BVAF_131 or BVAF_132 | -
MNXR14719_i: (2R,3S)-3-methylmalate:NAD+ oxidoreductase | NADH(2-) + CO(2) + 2-oxobutanoate <=> D-erythro-3-methylmalate(2-) + NAD(+) | intracellular | 1.1.1.85, 1.1.1.n5 | BVAF_133 | -
MNXR3132_i: 3-Isopropylmalate:NAD+ oxidoreductase | H(+) + NADH(2-) + (2S)-2-isopropyl-3-oxosuccinate(2-) <=> NAD(+) + (2R,3S)-3-isopropylmalate(2-) | intracellular | 1.1.1.85 | BVAF_133 | -
MNXR3133_i: 3-Isopropylmalate hydro-lyase | (2R,3S)-3-isopropylmalate(2-) <=> 2-isopropylmaleate(2-) + H2O | intracellular | 4.2.1.33 | BVAF_131 or BVAF_132 | -
MNXR3134_i: 2-Isopropylmalate hydro-lyase | (2S)-2-isopropylmalate(2-) <=> 2-isopropylmaleate(2-) + H2O | intracellular | 4.2.1.33 | BVAF_131 or BVAF_132 | -
MNXR5732_i: L-leucine:NAD+ oxidoreductase (deaminating) | H(+) + NADH(2-) + NH4(+) + 4-methyl-2-oxopentanoate <=> L-leucine zwitterion + H2O + NAD(+) | intracellular | 1.4.1.9 | BVAF_593 | -
MNXR31792_i: L-Leucine:2-oxoglutarate aminotransferase | 4-methyl-2-oxopentanoate + L-glutamate <=> L-leucine zwitterion + 2-oxoglutarate | intracellular | 2.6.1.42, 2.6.1.6, 2.6.1.67 | BVAF_593 | -
MNXR32586_i: L-Valine:2-oxoglutarate aminotransferase | 3-methyl-2-oxobutanoate + L-glutamate <=> L-valine zwitterion + 2-oxoglutarate | intracellular | 2.6.1.42, 2.6.1.6 | BVAF_593 | -
MNXR31743_i: L-Isoleucine:2-oxoglutarate aminotransferase | 2-oxoglutarate + L-isoleucine zwitterion <=> (S)-3-methyl-2-oxovalerate + L-glutamate | intracellular | 2.6.1.42, 2.6.1.67 | BVAF_593 | -
MNXR1536_i: (R)-2,3-Dihydroxy-3-methylpentanoate hydro-lyase | H2O + (S)-3-methyl-2-oxovalerate <=> (2R,3R)-2,3-dihydroxy-3-methylpentanoate | intracellular | 4.2.1.9 | BVAF_592 | -
MNXR15892_i: (R)-2,3-Dihydroxy-3-methylpentanoate:NADP+ oxidoreductase (isomerizing) | H(+) + (R)-3-hydroxy-3-methyl-2-oxopentanoate + NADPH <=> (2R,3R)-2,3-dihydroxy-3-methylpentanoate + NADP(+) | intracellular | 1.1.1.86 | BVAF_590 | -
MNXR15675_i: (R)-2,3-Dihydroxy-3-methylbutanoate:NADP+ oxidoreductase (isomerizing) | H(+) + 3-hydroxy-3-methyl-2-oxobutanoate + NADPH <=> NADP(+) + 2,3-dihydroxy-3-methylbutanoate | intracellular | 1.1.1.86 | BVAF_590 | -
MNXR1535_i: 2,3-Dihydroxy-3-methylbutanoate hydro-lyase | 2,3-dihydroxy-3-methylbutanoate <=> H2O + 3-methyl-2-oxobutanoate | intracellular | 4.2.1.9 | BVAF_592 | -
MNXR3135_i: acetyl-CoA:3-methyl-2-oxobutanoate C-acetyltransferase (thioester-hydrolysing, carboxymethyl-forming) | H2O + acetyl-CoA(4-) + 3-methyl-2-oxobutanoate <=> H(+) + CoA + (2S)-2-isopropylmalate(2-) | intracellular | 2.3.3.13, 4.1.3.12 | BVAF_134 | -
MNXR5342_i: L-Valine:pyruvate aminotransferase | 3-methyl-2-oxobutanoate + L-alanine zwitterion <=> L-valine zwitterion + pyruvate | intracellular | 2.6.1.66 | BVAF_593 | -
MNXR385_i: pyruvate:2-oxobutanoate acetaldehydetransferase (decarboxylating) | H(+) + 2-oxobutanoate + pyruvate <=> (S)-2-hydroxy-2-ethyl-3-oxobutanoate + CO(2) | intracellular | 2.2.1.6, 4.1.3.18 | BVAF_594 or BVAF_595 | -
MNXR15893_i: (S)-2-Aceto-2-hydroxybutanoate:NADP+ oxidoreductase (isomerizing) | (S)-2-hydroxy-2-ethyl-3-oxobutanoate <=> (R)-3-hydroxy-3-methyl-2-oxopentanoate | intracellular | 1.1.1.86, 5.4.99.3 | BVAF_590 | -
MNXR392_i: pyruvate:pyruvate acetaldehydetransferase (decarboxylating) | H(+) + 2 pyruvate <=> CO(2) + 2-acetyllactate | intracellular | 2.2.1.6, 4.1.3.18 | BVAF_594 or BVAF_595 | -
MNXR6714_i: 2-Acetolactate methylmutase | 3-hydroxy-3-methyl-2-oxobutanoate <=> 2-acetyllactate | intracellular | 1.1.1.86, 5.4.99.3 | BVAF_590 | -
MNXR3962_i: R01652 | H(+) + (2S)-2-isopropyl-3-oxosuccinate(2-) <=> CO(2) + 4-methyl-2-oxopentanoate | intracellular | 1.1.1.85 | BVAF_133 | -
MNXR14818_i: L-Valine:NAD+ oxidoreductase(deaminating) | H(+) + NADH(2-) + NH4(+) + 3-methyl-2-oxobutanoate <=> L-valine zwitterion + H2O + NAD(+) | intracellular | 1.4.1.23, 1.4.1.9 | BVAF_593 | -
MNXR14982_i: L-Isoleucine:NAD+ oxidoreductase(deaminating) | H2O + L-isoleucine zwitterion + NAD(+) <=> H(+) + NADH(2-) + NH4(+) + (S)-3-methyl-2-oxovalerate | intracellular | 1.4.1.9 | BVAF_593 | -
MNXR5058_i: L-threonine ammonia-lyase (2-oxobutanoate-forming) | NH4(+) + 2-oxobutanoate <=> L-threonine zwitterion | intracellular | 4.3.1.19 | BVAF_591 | -
MNXR7636_i: (R)-2-Methylmalate hydro-lyase | H2O + citraconate(2-) <=> D-citramalate(2-) | intracellular | 4.2.1.35 | BVAF_131 or BVAF_132 | -